Nicotinate and nicotinamide metabolism in an organism or community that the file does not name
Subsystem of 2023-04-19_First_EC_model (eljungqvist/eciGEL), a genome-scale metabolic model of an organism or community that the file does not name. It holds 29 reactions and 16 genes.
The model file names no subsystems; reactions are grouped by the subsystem or pathway that their identifiers have in BiGG, VMH, KEGG or MetaCyc, so a group may be only a fragment of its pathway.

- H2O + NAD+ => AMP + 2 H+ + Nicotinamide D-ribonucleotide in the cytosol. NAD+ phosphohydrolase (EC 3.6.1.9, 3.6.1.22), encoded by G_IB49_10460 [IB49_10460].
- ATP + H+ + Nicotinamide D-ribonucleotide => NAD+ + Diphosphate in the cytosol. ATP:nicotinamide-nucleotide adenylyltransferase (EC 2.7.7.1, 2.7.7.18), encoded by G_IB49_04475 [IB49_04475].
- H2O + Nicotinamide D-ribonucleotide => Ammonia + H+ + Nicotinate D-ribonucleotide in the cytosol. nicotinamide-D-ribonucleotide amidohydrolase (EC 3.5.1.42), encoded by G_IB49_16705 [IB49_16705].
- ATP + H+ + Nicotinate D-ribonucleotide => Diphosphate + Deamino-NAD+ in the cytosol. ATP:nicotinamide-nucleotide adenylyltransferase (EC 2.7.7.1, 2.7.7.18), encoded by G_IB49_04475 [IB49_04475].
- ATP + Ammonia + Deamino-NAD+ => NAD+ + Diphosphate + AMP in the cytosol. deamido-NAD+:ammonia ligase (AMP-forming) (EC 6.3.1.5, 6.3.5.1), encoded by G_IB49_04840 [IB49_04840].
- H2O + Deamino-NAD+ => AMP + 2 H+ + Nicotinate D-ribonucleotide in the cytosol. Deamino-NAD+ nucleotidohydrolase (EC 3.6.1.9, 3.6.1.22), encoded by G_IB49_10460 [IB49_10460].
- H2O + Nicotinate D-ribonucleotide => Orthophosphate + Nicotinate D-ribonucleoside in the cytosol. nicotinate D-ribonucleotide phosphohydrolase (EC 3.1.3.5, 3.1.3.-), encoded by G_IB49_08200 [IB49_08200].
- Orthophosphate + Nicotinate D-ribonucleoside => H+ + Nicotinate + alpha-D-Ribose 1-phosphate in the cytosol. Nicotinate D-ribonucleoside:orthophosphate ribosyltransferase (EC 2.4.2.1), encoded by G_IB49_03365 [IB49_03365].
- H2O + NADP+ + Nicotinate => NADPH + H+ + 6-Hydroxynicotinate in the cytosol. nicotinate:NADP+ 6-oxidoreductase (hydroxylating) (EC 1.17.1.5), encoded by G_IB49_12410 [IB49_12410].
- NADPH + H+ + 6-Hydroxynicotinate => H2O + NADP+ + Nicotinate in the cytosol. nicotinate:NADP+ 6-oxidoreductase (hydroxylating) (reversible) (EC 1.17.1.5), encoded by G_IB49_12410 [IB49_12410].
- H2O + ATP + 5-Phospho-alpha-D-ribose 1-diphosphate + Nicotinate => ADP + Orthophosphate + Diphosphate + Nicotinate D-ribonucleotide in the cytosol. 5-phospho-alpha-D-ribose 1-diphosphate:nicotinate ligase (ADP, diphosphate-forming) (EC 6.3.4.21), encoded by G_IB49_01105 [IB49_01105].
- CO2 + Diphosphate + Nicotinate D-ribonucleotide => 2 H+ + 5-Phospho-alpha-D-ribose 1-diphosphate + Quinolinate in the cytosol. Nicotinate-nucleotide:pyrophosphate phosphoribosyltransferase (carboxylating) (EC 2.4.2.19), encoded by G_IB49_04860 [IB49_04860].
- 2 H+ + 5-Phospho-alpha-D-ribose 1-diphosphate + Quinolinate => CO2 + Diphosphate + Nicotinate D-ribonucleotide in the cytosol. Nicotinate-nucleotide:pyrophosphate phosphoribosyltransferase (carboxylating) (reversible) (EC 2.4.2.19), encoded by G_IB49_04860 [IB49_04860].
- H+ + Nicotinate + alpha-D-Ribose 1-phosphate => Orthophosphate + Nicotinate D-ribonucleoside in the cytosol. Nicotinate D-ribonucleoside:orthophosphate ribosyltransferase (reversible) (EC 2.4.2.1), encoded by G_IB49_03365 [IB49_03365].
- Orthophosphate + Nicotinate D-ribonucleoside => H+ + Nicotinate + alpha-D-Ribose 1-phosphate in the cytosol. Nicotinate D-ribonucleoside:orthophosphate ribosyltransferase (EC 2.4.2.1), encoded by G_IB49_18245 [IB49_18245].
- H+ + Nicotinate + alpha-D-Ribose 1-phosphate => Orthophosphate + Nicotinate D-ribonucleoside in the cytosol. Nicotinate D-ribonucleoside:orthophosphate ribosyltransferase (reversible) (EC 2.4.2.1), encoded by G_IB49_18245 [IB49_18245].
- Diphosphate + Deamino-NAD+ => ATP + H+ + Nicotinate D-ribonucleotide in the cytosol. ATP:nicotinamide-nucleotide adenylyltransferase (reversible) (EC 2.7.7.1, 2.7.7.18), encoded by G_IB49_04475 [IB49_04475].
- H2O + Nicotinamide D-ribonucleotide => Orthophosphate + Nicotinamide-beta-riboside in the cytosol. nicotinamide ribonucleotide phosphohydrolase (EC 3.1.3.5, 3.1.3.-), encoded by G_IB49_08200 [IB49_08200].
- Orthophosphate + Nicotinamide-beta-riboside => H+ + Nicotinamide + alpha-D-Ribose 1-phosphate in the cytosol. N-Ribosylnicotinamide:orthophosphate ribosyltransferase (EC 2.4.2.1), encoded by G_IB49_03365 [IB49_03365].
- Orthophosphate + Nicotinamide-beta-riboside => H+ + Nicotinamide + alpha-D-Ribose 1-phosphate in the cytosol. N-Ribosylnicotinamide:orthophosphate ribosyltransferase (EC 2.4.2.1), encoded by G_IB49_18245 [IB49_18245].
- Orthophosphate + Nicotinamide-beta-riboside => H2O + Nicotinamide D-ribonucleotide in the cytosol. nicotinamide ribonucleotide phosphohydrolase (reversible) (EC 3.1.3.5, 3.1.3.-), encoded by G_IB49_08200 [IB49_08200].
- ATP + NAD+ => NADP+ + ADP + H+ in the cytosol. ATP:NAD+ 2´-phosphotransferase, encoded by G_IB49_05820 [IB49_05820].
- ATP + NAD+ => NADP+ + ADP + H+ in the cytosol. ATP:NAD+ 2´-phosphotransferase, encoded by G_IB49_14470 [IB49_14470].
- NAD+ + NADPH => NADH + NADP+ in the cytosol. NADPH:NAD+ oxidoreductase (EC 1.6.1.1, 1.6.1.2, 1.6.1.3), encoded by G_IB49_09795 [IB49_09795].
- NAD+ + Diphosphate => ATP + H+ + Nicotinamide D-ribonucleotide in the cytosol. ATP:nicotinamide-nucleotide adenylyltransferase (reversible) (EC 2.7.7.1, 2.7.7.18), encoded by G_IB49_04475 [IB49_04475].
- Oxygen + L-Aspartate => Hydrogen peroxide + H+ + Iminoaspartate in the cytosol. L-aspartate:oxygen oxidoreductase (EC 1.4.3.16), encoded by G_IB49_04865 [IB49_04865].
- Glycerone phosphate + Iminoaspartate => 2 H2O + Orthophosphate + Quinolinate in the cytosol. glycerone phosphate:iminosuccinate alkyltransferase (cyclizing) (EC 2.5.1.72), encoded by G_IB49_04855 [IB49_04855].
- NADH + H+ + 2-Formylglutarate => NAD+ + (S)-2-(Hydroxymethyl)glutarate in the cytosol. (S)-2-hydroxymethylglutarate:NAD+ oxidoreductase (EC 1.1.1.291), encoded by G_IB49_17995 [IB49_17995].
- NAD+ + (S)-2-(Hydroxymethyl)glutarate => NADH + H+ + 2-Formylglutarate in the cytosol. (S)-2-hydroxymethylglutarate:NAD+ oxidoreductase (reversible) (EC 1.1.1.291), encoded by G_IB49_17995 [IB49_17995].

Genes: G_IB49_10460, G_IB49_05820, G_IB49_14470, G_IB49_09795, G_IB49_04475, G_IB49_04840, G_IB49_04865, G_IB49_12410, G_IB49_01105, G_IB49_03365, G_IB49_18245, G_IB49_16705, G_IB49_08200, G_IB49_04860, G_IB49_04855, G_IB49_17995